A KEGG organism pathway
Organism: Staphylococcus aureus subsp. aureus ST398 (MRSA) (Prokaryotes > Bacteria > Bacilli > Staphylococcus)
Projected from a reference pathway through KEGG orthologs, so not all of it need apply to this organism.

Reaction sequence 1
Step 1: Acetyl-CoA <=> Acetyl phosphate. Acetyl-CoA + Orthophosphate <=> CoA + Acetyl phosphate (R00230, EC 2.3.1.8). Catalysed by phosphate acetyltransferase: pta (SAPIG0662).
Step 2: Acetyl phosphate <=> Acetate. ATP + Acetate <=> ADP + Acetyl phosphate (R00315, EC 2.7.2.1). Catalysed by acetate kinase: ackA (SAPIG1764).

Reaction sequence 2 (genes listed for only part of it)
Step 1: Acetyl-CoA => Pyruvate. 2 Reduced ferredoxin + Acetyl-CoA + CO2 + 2 H+ <=> 2 Oxidized ferredoxin + Pyruvate + CoA (R01196, EC 1.2.7.11). Catalysed by 2-oxoglutarate/2-oxoacid ferredoxin oxidoreductase subunit alpha: SAPIG1291; 2-oxoglutarate/2-oxoacid ferredoxin oxidoreductase subunit beta: SAPIG1292.
Step 2: Pyruvate => Phosphoenolpyruvate. Reaction R00199 or R00206. No gene is listed for this step.
Step 3: Phosphoenolpyruvate => Oxaloacetate. Reaction R00345. No gene is listed for this step.
  Alternative to steps 2-3: Pyruvate => Oxaloacetate. ATP + Pyruvate + HCO3- <=> ADP + Orthophosphate + Oxaloacetate (R00344, EC 6.4.1.1). Catalysed by pyruvate carboxylase: pyc (SAPIG1111).
Step 4: Oxaloacetate => (S)-Malate. Reaction R00342. No gene is listed for this step.
Step 5: (S)-Malate <=> Fumarate. (S)-Malate <=> Fumarate + H2O (R01082, EC 4.2.1.2). Catalysed by fumarate hydratase, class II: fumC (SAPIG1917).
Step 6: Fumarate <=> Succinate. Quinone + Succinate <=> Hydroquinone + Fumarate (R02164, EC 1.3.5.1). Catalysed by succinate dehydrogenase flavoprotein subunit: SAPIG1144; succinate dehydrogenase iron-sulfur subunit: SAPIG1145; succinate dehydrogenase cytochrome b subunit: SAPIG1143.
Step 7: Succinate => Succinyl-CoA. ATP + Succinate + CoA <=> ADP + Orthophosphate + Succinyl-CoA (R00405, EC 6.2.1.5). Catalysed by succinyl-CoA synthetase alpha subunit: sucD (SAPIG1246); succinyl-CoA synthetase beta subunit: SAPIG1245.
Step 8: Succinyl-CoA => 2-Oxoglutarate. 2 Reduced ferredoxin + Succinyl-CoA + CO2 + 2 H+ <=> 2 Oxidized ferredoxin + 2-Oxoglutarate + CoA (R01197, EC 1.2.7.11, 1.2.7.3). Catalysed by 2-oxoglutarate/2-oxoacid ferredoxin oxidoreductase subunit alpha: SAPIG1291; 2-oxoglutarate/2-oxoacid ferredoxin oxidoreductase subunit beta: SAPIG1292.
Step 9: 2-Oxoglutarate => Isocitrate. Isocitrate + NADP+ <=> 2-Oxoglutarate + CO2 + NADPH + H+ (R00267, EC 1.1.1.42). Catalysed by isocitrate dehydrogenase: icd (SAPIG1748).
Step 10: Isocitrate => cis-Aconitate. Isocitrate <=> cis-Aconitate + H2O (R01900, EC 4.2.1.3). Catalysed by aconitate hydratase: acnA (SAPIG1352).
Step 11: cis-Aconitate => Citrate. Citrate <=> cis-Aconitate + H2O (R01325, EC 4.2.1.3). Catalysed by aconitate hydratase: acnA.
Step 12: Citrate => (3S)-Citryl-CoA. Reaction R01322. No gene is listed for this step.
Step 13: (3S)-Citryl-CoA => Oxaloacetate + Acetyl-CoA. Reaction R00354. No gene is listed for this step.

Further reactions
  Acetyl-CoA => Malonyl-CoA. ATP + Acetyl-CoA + HCO3- <=> ADP + Orthophosphate + Malonyl-CoA (R00742, EC 6.4.1.2). Catalysed by acetyl-CoA carboxylase, biotin carboxylase subunit: accC (SAPIG1592), SAPIG1670; acetyl-CoA carboxylase carboxyl transferase subunit alpha: accA (SAPIG1753); acetyl-CoA carboxylase carboxyl transferase subunit beta: accD (SAPIG1754); acetyl-CoA carboxylase biotin carboxyl carrier protein: accB (SAPIG1593), SAPIG1671.
  Acetoacetyl-CoA => Acetyl-CoA. 2 Acetyl-CoA <=> CoA + Acetoacetyl-CoA (R00238, EC 2.3.1.9). Catalysed by acetyl-CoA C-acetyltransferase: SAPIG0434, SAPIG0650.
  Formate + Tetrahydrofolate => 10-Formyltetrahydrofolate. Tetrahydrofolate + Formate + ATP <=> ADP + Orthophosphate + 10-Formyltetrahydrofolate (R00943, EC 6.3.4.3). Catalysed by formate--tetrahydrofolate ligase: fhs (SAPIG1784).
  10-Formyltetrahydrofolate => 5,10-Methenyltetrahydrofolate. 5,10-Methenyltetrahydrofolate + H2O <=> 10-Formyltetrahydrofolate + H+ (R01655, EC 3.5.4.9). Catalysed by methylenetetrahydrofolate dehydrogenase (NADP+) / methenyltetrahydrofolate cyclohydrolase: SAPIG1061.
  5,10-Methenyltetrahydrofolate => 5,10-Methylenetetrahydrofolate. 5,10-Methylenetetrahydrofolate + NADP+ <=> 5,10-Methenyltetrahydrofolate + NADPH (R01220, EC 1.5.1.5). Catalysed by methylenetetrahydrofolate dehydrogenase (NADP+) / methenyltetrahydrofolate cyclohydrolase: SAPIG1061.
  Acetate => Acetyl-CoA. ATP + Acetate + CoA <=> AMP + Diphosphate + Acetyl-CoA (R00235, EC 6.2.1.1). Catalysed by acetyl-CoA synthetase: SAPIG1785, SAPIG2656.

Compounds on the reference map, across all species
CO2; Pyruvate; Acetyl-CoA; 2-Oxoglutarate; Acetate; Oxaloacetate; Succinate; Glyoxylate; Formate; Phosphoenolpyruvate; Malonyl-CoA; Succinyl-CoA; Propanoyl-CoA; Tetrahydrofolate; Fumarate; 5,10-Methylenetetrahydrofolate; (S)-Malate; Citrate; 3-Oxopropanoate; Acetyl phosphate; Succinate semialdehyde; 10-Formyltetrahydrofolate; CO; HCO3-; Isocitrate; Acetoacetyl-CoA; cis-Aconitate; 5-Methyltetrahydrofolate; 5,10-Methenyltetrahydrofolate; (3S)-Citryl-CoA; (S)-Methylmalonyl-CoA; Crotonoyl-CoA; Propenoyl-CoA; 4-Hydroxybutanoic acid; (3S)-Citramalyl-CoA; 3-Hydroxypropanoate; (S)-3-Hydroxybutanoyl-CoA; (R)-Methylmalonyl-CoA; L-Malyl-CoA; 3-Hydroxypropionyl-CoA; L-erythro-3-Methylmalyl-CoA; 2-Methylfumaryl-CoA; 4-Hydroxybutyryl-CoA; 3-Methylfumaryl-CoA

Name of this pathway: Carbon fixation pathways in prokaryotes - Staphylococcus aureus subsp. aureus ST398 (MRSA)
KEGG pathway sug00720
Class: Metabolism > Energy metabolism

Carbon fixation is an important pathway for autotrophs living in various environments. Plants and cyanobacteria fix CO2 as organic compounds using solar energy mainly by the reductive pentose phosphate cycle (also called Calvin cycle, Calvin-Benson cycle, or Calvin-Benson-Bassham cycle). There are, at least, five additional carbon fixation pathways known to exist in autotrophic bacteria and archaea, which differ in reducing compounds, energy source, and oxygen sensitivity of enzymes. (i) The reductive citric acid cycle (Arnon-Buchanan cycle) is found in microaerophiles and anaerobes, such as green sulfur bacteria. In one complete turn of this cycle, four molecules of CO2 are fixed by the enzymes that are sensitive to oxygen, resulting in the production of one molecule of oxaloacetate, which is itself an intermediate of the cycle. (ii) The reductive acetyl-CoA pathway (Wood-Ljungdahl pathway) is found in strictly anaerobic bacteria and archaea (Proteobacteria, Planctomycetes, Spirochaetes, and Euryarchaeota), some of which are methane-forming. A bifunctional enzyme, carbon monoxide dehydrogenase/acetyl-CoA synthase, catalyzes the reactions from CO2 to CO and from CO2 to a methyl group, and then to generate acetyl-CoA. (iii) The 3-hydroxypropionate bicycle is found in some green non-sulphur bacteria of the family Chloroflexaceae. In one complete turn of this bicycle, three molecules of bicarbonate are converted into one molecule of pyruvate. In addition, this bicycle provides the secondary benefit of useful intermediates for biosynthesis: acetyl-CoA, glyoxylate, and succinyl-CoA. (iv) The hydroxypropionate-hydroxybutyrate cycle is found in aerobic Crenarchaeota, Acidianus, Metallosphaera, and Sulfolobales. Some of the intermediates and the carboxylation reactions are the same as in the 3-hydroxypropionate bicycle. One complete turn of this cycle generates two molecules of acetyl-CoA, one of which is reutilized in the the cycle and the other is removed for cell material biosynthesis. (v) The dicarboxylate-hydroxybutyrate cycle was named after its intermediates: succinate (a kind of dicarboxylate) and hydroxybutyrate. This cycle has been found only in Ignicoccus hospitals, a strictly anaerobic hyperthermophilic archaea. Recent genome study suggests that this cycle may exist in Desulfurococcales (to which Ignicoccus belongs) and Thermoproteales (a taxon close to the origin of archaea). The first half of the cycle, from acetyl-CoA to succinate-CoA, corresponds to the reductive citric acid cycle and the latter half of the cycle, from succinate-CoA to two molecules of acetyl-CoA, corresponds to the hydroxypropionate-hydroxybutyrate cycle.

Modules complete in this genome
  Phosphate acetyltransferase-acetate kinase pathway, acetyl-CoA => acetate (M00579)

Related pathways
  Carbon fixation by Calvin cycle
